One subsystem of MCF7_ecModel_deletions_AcCoA (SysBioChalmers/EnzymeConstrained_humanModels), a genome-scale metabolic model of Homo sapiens: 13 reactions and 12 genes.

1. (No1)
   phenylalanine [cytosol] + 0.000112007 prot_P20711 [extracellular] -> CO2 [cytosol] + phenethylamine [cytosol]
   Genes: DDC

2. (arm)
   H2O + O2 + phenethylamine -> pmet_HMR_4682  (cytosol)
   Genes: MAOB or MAOA

3. (arm)
   H2O + NAD+ + phenylacetaldehyde -> pmet_HMR_4683  (cytosol)
   Genes: ALDH3B1 or ALDH3B2

4. (arm)
   H2O + NAD+ + phenylacetaldehyde -> pmet_HMR_4685  (mitochondria)
   Genes: ALDH3B1 or ALDH3B2

5. (arm)
   H+ + NADPH + phenylacetate -> pmet_HMR_4686  (cytosol)
   Genes: ALDH3B1 or ALDH3B2

6. (arm)
   H+ + NADPH + phenylacetate -> pmet_HMR_4687  (mitochondria)
   Genes: ALDH3B1 or ALDH3B2

7. (arm)
   PAPS + triiodothyronine -> pmet_HMR_8534  (cytosol)
   Genes: SULT1A1 or SULT1A2 or SULT1A4 or SULT1A3

8. (reversible) (arm)
   H2O + NADP+ + phenylacetaldehyde -> pmet_HMR_4686_REV  (cytosol)
   Genes: ALDH3B1 or ALDH3B2

9. (reversible) (arm)
   H2O + NADP+ + phenylacetaldehyde -> pmet_HMR_4687_REV  (mitochondria)
   Genes: ALDH3B1 or ALDH3B2

10. (reversible) (arm)
   formylglutathione + H+ + NADH -> pmet_HMR_8530_REV  (cytosol)
   Genes: ADHFE1 or ADH5

11. (No1)
   formaldehyde [cytosol] + GSH [cytosol] + 0.00218723 prot_P35914 [extracellular] -> hydroxymethylglutathione [cytosol]
   Genes: HMGCL

12. (reversible) (No1)
   hydroxymethylglutathione [cytosol] + 0.00218723 prot_P35914 [extracellular] -> formaldehyde [cytosol] + GSH [cytosol]
   Genes: HMGCL

13. (arm)
   formaldehyde + GSH + NAD+ -> pmet_HMR_8530  (cytosol)
   Genes: ADHFE1 or ADH5

Subsystem: Tyrosine metabolism